Exchange and demand reactions in an organism or community that the file does not name
Subsystem of SRR22360833_bin.1 (ParkinsonLab/Chicken_microbiome), a genome-scale metabolic model of an organism or community that the file does not name. It holds 105 reactions.

Boundary reactions, extracellular space, leaves the system: Heme; Ni2+; L-Glutamine; H+; Cd2+; Decanoate; ddca; tetradecenoate; Hexanoate; octanoate; (5beta,7alpha,12alpha)-7,12-dihydroxy-3-oxocholan-24-oate; (3beta,5beta,7alpha,12alpha)-3,7,12-trihydroxycholan-24-oate; H2O; D-Glucose; Xylan-b-1-4-e0; NH3; CO2; O2; 5-Methylthio-D-ribose; Acetate; Propionate; (R)-1,2-Propanediol; 1,2-Propanediol; Acetaldehyde; HCN; DMSO; Methyl sulfide; Ethanol; Formaldehyde; D-Glyceraldehyde; H2O2; H2S; H2; indol; Molybdate; Nitrous oxide; NO; Propanal; (CH3)3NO; MTTL; Methane; CO; Methanol; N2; hn; n-Butanol; Acetone; 1,3-Propanediol; Maltose; Glycolaldehyde; Cholate; CoA.
Boundary reactions, extracellular space, both ways: Mn2+; Co2+; fe3; L-Alanine; Na+; BIOT; L-Asparagine; Ca2+; Fe2+; Glycine; Myristic acid; Palmitate; hexadecenoate; ocdca; octadecenoate; K+; Mg; Folate; Cellulose-e0; Xylose; Urea; starch-n27; Phosphorus; Cl-; Zn2+; Cu2+; L-Lysine; L-Threonine; L-Methionine; L-Cysteine; L-Tryptophan; L-Isoleucine; L-Valine; L-Leucine; L-Phenylalanine; L-Tyrosine; L-Histidine; L-Arginine; L-Glutamate; L-Serine; L-Proline; Riboflavin; PAN; Choline; Sulfate; Sucrose; Glycerol; Maltoundecaose; N-Acetyl-D-glucosamine; N-Acetyl-beta-D-glucosaminyl-1,6-(N-acetyl-beta-D-glucosaminyl-1,3)- N-acetyl-D-galactosaminyl-R; N-Acetyl-beta-D-glucosaminyl-1,3-N-acetyl-D-galactosaminyl-R.
Boundary reactions, cytosol, leaves the system: p-Cresol; Biomass.